One subsystem of CoolingWater_MM_SEED_model (rprops/Ramlibacter--CW), a genome-scale metabolic model of an organism or community that the file does not name: 3 reactions and 7 genes.
The model file names no subsystems; reactions are grouped by the subsystem or pathway that their identifiers have in BiGG, VMH, KEGG or MetaCyc, so a group may be only a fragment of its pathway.

1. Succinate acceptor oxidoreductase c1, EC 1.3.99.1
   Fumarate + FADH2 => FAD + Succinate + H+  (cytosol_1)
   Genes: Ga0182881_10451 and unknown genes

2. Succinate acceptor oxidoreductase c2, EC 1.3.99.1
   Fumarate + FADH2 => FAD + Succinate + H+  (cytosol_2)
   Genes: Ga0182890_11137 and Ga0182890_11136 and unknown gene

3. Succinate acceptor oxidoreductase c3, EC 1.3.99.1
   Fumarate + FADH2 => FAD + Succinate + H+  (cytosol_3)
   Genes: Ga0182879_1051107 or Ga0182879_1051108 or (Ga0182879_1051110 and unknown gene and Ga0182879_1051109)

Genes: Ga0182881_10451, Ga0182890_11137, Ga0182890_11136, Ga0182879_1051107, Ga0182879_1051108, Ga0182879_1051110, Ga0182879_1051109

Subsystem: Carbon fixation pathways in prokaryotes